LPL_RA9 (Devlin-Moyer/macaw): adenosine nucleotides degradation I
Organism: Lactiplantibacillus plantarum WCFS1
3 reactions and 3 genes.

reaction | equation | compartment | EC | gene rule | PMID
inosine nucleosidase | inosine + H2O => D-Ribose + hypoxanthine | system | 3.2.2.2 | lp_0363 or lp_2825 | -
xanthosine nucleosidase | H2O + xanthosine => D-Ribose + xanthine | system | 3.2.2.1 | lp_0363 or lp_2825 | -
inosine-5'-monophosphate dehydrogenase;IMP dehydrogenase | IMP + NAD+ + H2O <=> NADH + H+ + XMP | system | 1.1.1.205 | lp_3194 | -

Genes: lp_0363, lp_2825, lp_3194